One subsystem of AGORA 1.03 Eggerthella sp. YY7918, a genome-scale metabolic model of Eggerthella sp. YY7918: 4 reactions and 11 genes.

reaction | equation | compartment | EC | gene rule | PMID
Formate Dehydrogenase | Formate + NAD+ => CO2 + NADH | cytosol | 1.2.1.2 | (502558.6.peg.1242 or 502558.6.peg.2354 or 502558.6.peg.2522 or 502558.6.peg.156 or 502558.6.peg.1735 or 502558.6.peg.2551) or 502558.6.peg.1276 | -
Glyoxylate Oxidase | glyoxylate + H2O + NAD+ => 2 H+ + NADH + oxalate(2-) | cytosol | - | 502558.6.peg.612 | -
Phosphoglycolate Phosphatase | 2-phosphonatoglycolate(3-) + H2O => glycolate + phosphate | cytosol | 3.1.3.18 | 502558.6.peg.2679 | -
L(+)-tartrate dehydratase | L-tartrate => H2O + Oxaloacetate | cytosol | 4.2.1.32 | 502558.6.peg.1012 or 502558.6.peg.1011 | -

Subsystem: Glyoxylate and dicarboxylate metabolism